One subsystem of Gut microbiome atlas model msp_0107, a genome-scale metabolic model of Anaerostipes hadrus 1 (metagenomic species pangenome msp_0107): 18 reactions.
The model file names no subsystems; reactions are grouped by the subsystem or pathway that their identifiers have in BiGG, VMH, KEGG or MetaCyc, so a group may be only a fragment of its pathway.

1. L-Tyrosine:tRNA(Tyr) ligase (AMP-forming), EC 6.1.1.1
   ATP + H+ + L-Tyrosine + tRNA(Tyr) -> PPi + AMP + L-Tyrosyl-tRNA(Tyr)  (cytosol)

2. L-Alanine:tRNA(Ala) ligase (AMP-forming), EC 6.1.1.7
   ATP + L-Alanine + H+ + tRNA(Ala) -> PPi + AMP + L-Alanyl-tRNA  (cytosol)

3. L-Arginine:tRNA(Arg) ligase (AMP-forming), EC 6.1.1.19
   ATP + L-Arginine + H+ + tRNA(Arg) -> PPi + AMP + L-Arginyl-tRNA  (cytosol)

4. L-Asparagine:tRNA(Asn) ligase (AMP-forming), EC 6.1.1.22
   ATP + H+ + L-Asparagine + tRNA(Asn) -> PPi + AMP + Asn-tRNA(Asn)  (cytosol)

5. L-Cysteine:tRNA(Cys) ligase (AMP-forming), EC 6.1.1.16
   ATP + H+ + L-Cysteine + tRNA(Cys) -> PPi + AMP + L-Cysteinyl-tRNA(Cys)  (cytosol)

6. L-Glutamine:tRNA(Gln) ligase (AMP-forming), EC 6.1.1.18
   ATP + L-Glutamine + H+ + tRNA(Gln) -> PPi + AMP + Gln-tRNA(Gln)  (cytosol)

7. Glycine:tRNA(Gly) ligase (AMP-forming), EC 6.1.1.14
   ATP + Glycine + H+ + tRNA(Gly) -> PPi + AMP + Glycyl-tRNA(Gly)  (cytosol)

8. L-Histidine:tRNA(His) ligase (AMP-forming), EC 6.1.1.21
   ATP + H+ + L-Histidine + tRNA(His) -> PPi + AMP + L-Histidyl-tRNA(His)  (cytosol)

9. L-Isoleucine:tRNA(Ile) ligase (AMP-forming), EC 6.1.1.5
   ATP + H+ + L-Isoleucine + tRNA(Ile) -> PPi + AMP + L-Isoleucyl-tRNA(Ile)  (cytosol)

10. L-Leucine:tRNA(Leu) ligase (AMP-forming), EC 6.1.1.4
   ATP + H+ + L-Leucine + tRNA(Leu) -> PPi + AMP + L-Leucyl-tRNA  (cytosol)

11. L-Methionine:tRNAMet ligase (AMP-forming), EC 6.1.1.10
   ATP + L-Methionine + H+ + tRNA(Met) -> PPi + AMP + L-Methionyl-tRNA  (cytosol)

12. L-Phenylalanine:tRNA(Ala) ligase (AMP-forming), EC 6.1.1.20
   ATP + L-Phenylalanine + H+ + tRNA(Phe) -> PPi + AMP + L-Phenylalanyl-tRNA(Phe)  (cytosol)

13. L-Proline:tRNA(Pro) ligase (AMP-forming), EC 6.1.1.15
   ATP + H+ + L-Proline + tRNA(Pro) -> PPi + AMP + L-Prolyl-tRNA(Pro)  (cytosol)

14. L-Serine:tRNA(Ser) ligase (AMP-forming), EC 6.1.1.11
   ATP + L-Serine + tRNA(Ser) -> PPi + AMP + L-Seryl-tRNA(Ser)  (cytosol)

15. L-Threonine:tRNA(Thr) ligase (AMP-forming), EC 6.1.1.3
   ATP + L-Threonine + tRNA(Thr) -> PPi + AMP + L-Threonyl-tRNA(Thr)  (cytosol)

16. L-Tryptophan -tRNA(Trp) ligase (AMP-forming), EC 6.1.1.2
   ATP + L-Tryptophan + H+ + tRNA(Trp) -> PPi + AMP + L-Tryptophanyl-tRNA(Trp)  (cytosol)

17. L-Valine:tRNAVal ligase (AMP-forming), EC 6.1.1.9
   ATP + H+ + L-Valine + tRNA(Val) -> PPi + AMP + L-Valyl-tRNA(Val)  (cytosol)

18. L-Aspartate:tRNA(Asp) ligase (AMP-forming), EC 6.1.1.12, 6.1.1.23
   ATP + L-Aspartate + H+ + tRNA(Asp) -> PPi + AMP + L-Aspartyl-tRNA(Asp)  (cytosol)

Subsystem: Aminoacyl-tRNA biosynthesis